AGORA2 Bacteroides vulgatus mpk: Ubiquinone and other terpenoid-quinone biosynthesis
Organism: Bacteroides vulgatus mpk
23 reactions and 7 genes.

- chorismate => 4-hydroxybenzoate + Pyruvate in the cytosol. Chorismate pyruvate lyase (EC 4.1.3.40), no gene assigned.
- 4-hydroxybenzoate + all-trans-Octaprenyl diphosphate => 3-Octaprenyl-4-hydroxybenzoate + Diphosphate in the cytosol. Hydroxybenzoate octaprenyltransferase (EC 2.5.1.39), no gene assigned.
- 3-Octaprenyl-4-hydroxybenzoate + H+ => 2-Octaprenylphenol + CO2 in the cytosol. Octaprenyl-hydroxybenzoate decarboxylase (EC 4.1.1.-), no gene assigned.
- 2-Octaprenylphenol + 2 ATP + 3 H2O + NAD+ => 2-Octaprenyl-6-hydroxyphenol + 2 ADP + 3 H+ + NADH + 2 phosphate in the cytosol. 2-Octaprenylphenol hydroxylase (anaerobic), no gene assigned.
- 2-Octaprenyl-6-hydroxyphenol + S-Adenosyl-L-methionine => 2-Octaprenyl-6-methoxyphenol + S-Adenosyl-L-homocysteine + H+ in the cytosol. 2-octaprenyl-6-hydroxyphenol methylase (EC 2.1.1.222, 2.1.1.64), no gene assigned.
- 2-Octaprenyl-6-methoxyphenol + 2 ATP + 3 H2O + NAD+ => 2-Octaprenyl-6-methoxy-1,4-benzoquinol + 2 ADP + 3 H+ + NADH + 2 phosphate in the cytosol. 2-octaprenyl-6-methoxyphenol hydroxylase (anaerobic) (EC 1.14.13.-), no gene assigned.
- 2-Octaprenyl-6-methoxy-1,4-benzoquinol + S-Adenosyl-L-methionine => 2-Octaprenyl-3-methyl-6-methoxy- 1,4-benzoquinol + S-Adenosyl-L-homocysteine + H+ in the cytosol. 2-Octaprenyl-6-methoxy-benzoquinol methylase (EC 2.1.1.201), no gene assigned.
- 2-Octaprenyl-3-methyl-6-methoxy- 1,4-benzoquinol + 2 ATP + 3 H2O + NAD+ => 2-Octaprenyl-3-methyl-5-hydroxy-6-methoxy-1,4-benzoquinol + 2 ADP + 3 H+ + NADH + 2 phosphate in the cytosol. 2-Octaprenyl-3-methyl-6-methoxy-1,4-benzoquinol hydroxylase (anaerobic) (EC 1.14.13.-), no gene assigned.
- 2-Octaprenyl-3-methyl-5-hydroxy-6-methoxy-1,4-benzoquinol + S-Adenosyl-L-methionine => S-Adenosyl-L-homocysteine + H+ + Ubiquinol-8 in the cytosol. 3-Dimethylubiquinonol 3-methyltransferase (EC 2.1.1.64), no gene assigned.
- S-Adenosyl-L-homocysteine + Menaquinol 7 + NADP+ => 2-Demethylmenaquinone 7 + S-Adenosyl-L-methionine + NADPH in the cytosol. S-adenosylmethione,2-demthylmenaquinone methyltransferase (menaquinone 7), no gene assigned.
- 2-Demethylmenaquinone 7 + CO2 + NADH + Diphosphate => 1,4-Dihydroxy-2-naphthoate + all-trans-Heptaprenyl diphosphate + NAD+ in the cytosol. 1,4-dihydroxy-2-naphthoate polyprenyltransferase (EC 2.5.1.74), no gene assigned.
- 1,4-Dihydroxy-2-naphthoate + all-trans-Octaprenyl diphosphate => 2-Demethylmenaquinone 8 + CO2 + H+ + Diphosphate in the cytosol. 1,4-dihydroxy-2-naphthoate octaprenyltransferase, no gene assigned.
- 2-Demethylmenaquinone 8 + S-Adenosyl-L-methionine <=> S-Adenosyl-L-homocysteine + H+ + Menaquinone 8 in the cytosol. S-adenosylmethione:2-demthylmenaquinone methyltransferase (menaquinone 8), no gene assigned.
- 1,4-Dihydroxy-2-naphthoate + H+ + all-trans-Octaprenyl diphosphate => 2-Demethylmenaquinol 8 + CO2 + Diphosphate in the cytosol. 1,4-dihydroxy-2-naphthoate octaprenyltransferase (EC 2.5.1.74), no gene assigned.
- 2-Demethylmenaquinol 8 + S-Adenosyl-L-methionine => S-Adenosyl-L-homocysteine + H+ + Menaquinol 8 in the cytosol. S-adenosylmethione:2-demthylmenaquinole methyltransferase (menaquinone 8) (EC 2.1.1.163), no gene assigned.
- 2-Oxoglutarate + H+ + Isochorismate <=> 2-Succinyl-6-hydroxy-2,4-cyclohexadiene-1-carboxylate + CO2 + Pyruvate in the cytosol. 2 succinyl 6 hydroxy 2 4 cyclohexadiene 1 carboxylate synthase (EC 4.2.99.20, 2.2.1.9), no gene assigned.
- 2-Succinyl-6-hydroxy-2,4-cyclohexadiene-1-carboxylate => H2O + o-Succinylbenzoate in the cytosol. O-succinylbenzoate-CoA synthase (EC 4.2.1.-), encoded by Bacteroides_vulgatus_mpk__.RAST.CDS.2468 or Bacteroides_vulgatus_mpk__.RAST.CDS.2467.
- ATP + CoA + o-Succinylbenzoate => AMP + Diphosphate + O-Succinylbenzoyl-CoA in the cytosol. o-succinylbenzoate-CoA ligase (EC 6.2.1.26), encoded by Bacteroides_vulgatus_mpk__.RAST.CDS.2466 or Bacteroides_vulgatus_mpk__.RAST.CDS.2465.
- H+ + O-Succinylbenzoyl-CoA => 1,4-Dihydroxy-2-naphthoyl-CoA + H2O in the cytosol. 1,4-dihydroxy-2-naphthoyl-CoA synthase, encoded by Bacteroides_vulgatus_mpk__.RAST.CDS.2469.
- 1,4-Dihydroxy-2-naphthoyl-CoA + H2O => CoA + 1,4-Dihydroxy-2-naphthoate + H+ in the cytosol. 1,4-dihydroxy-2-naphthoyl-CoA hydrolase, no gene assigned.
- O-Succinylbenzoyl-CoA => CoA + 1,4-Dihydroxy-2-naphthoate in the cytosol. naphthoate synthase (EC 4.1.3.36), encoded by Bacteroides_vulgatus_mpk__.RAST.CDS.2469.
- chorismate <=> Isochorismate in the cytosol. isochorismate synthase (EC 5.4.99.6), encoded by Bacteroides_vulgatus_mpk__.RAST.CDS.2471 or Bacteroides_vulgatus_mpk__.RAST.CDS.2471.
- 2-Oxoglutarate + H+ + Isochorismate => 2-Succinyl-5-enolpyruvyl-6-hydroxy-3-cyclohexene-1-carboxylate + CO2 in the cytosol. 2-succinyl-5-enolpyruvyl-6-hydroxy-3-cyclohexene-1-carboxylic-acid synthase (EC 2.2.1.9), encoded by Bacteroides_vulgatus_mpk__.RAST.CDS.2470.